diacylglycerol and triacylglycerol biosynthesis in Brevundimonas naejangsanensis
Subsystem of Brevundimonas-naejangsanensis (paromita98/RECONSTRUCTION-OF-GENOME-SCALE-METABOLIC-MODEL), a genome-scale metabolic model of Brevundimonas naejangsanensis. It holds 17 reactions.

1. Acyl-CoA:2-acyl-sn-glycerol-3-phosphate O-acyltransferase, EC 2.3.1.51
   Acyl-CoA + 2-Acyl-sn-glycerol 3-phosphate → H+ + CoA + 1,2-diacyl-sn-glycerol 3-phosphate  (cytosol)

2. 1-tetradecanoyl-sn-glycerol 3-phosphate O-acyltransferase (n-C12:0), EC 2.3.1.51
   H+ + Dodecanoyl-ACP + 1-dodecanoyl-sn-glycerol 3-phosphate → ACP + 1,2-didodecanoyl-sn-glycerol 3-phosphate  (cytosol)

3. 1-tetradecanoyl-sn-glycerol 3-phosphate O-acyltransferase (n-C14:0), EC 2.3.1.51
   H+ + Myristoyl-ACP + 1-tetradecanoyl-sn-glycerol 3-phosphate ⇌ ACP + 1,2-ditetradecanoyl-sn-glycerol 3-phosphate  (cytosol)

4. 1-tetradec-7-enoyl-sn-glycerol 3-phosphate O-acyltransferase (n-C14:1), EC 2.3.1.51
   Tetradecenoyl-ACP + 1-tetradec-7-enoyl-sn-glycerol 3-phosphate → ACP + 1,2-ditetradec-7-enoyl-sn-glycerol 3-phosphate  (cytosol)

5. 1-hexadecanoyl-sn-glycerol 3-phosphate O-acyltransferase (n-C16:0), EC 2.3.1.51
   Palmitoyl-ACP + 1-hexadecanoyl-sn-glycerol 3-phosphate → ACP + 1,2-dihexadecanoyl-sn-glycerol 3-phosphate  (cytosol)

6. 1-hexadec-7-enoyl-sn-glycerol 3-phosphate O-acyltransferase (n-C16:1), EC 2.3.1.51
   Hexadecenoyl-ACP + 1-hexadec-9-enoyl-sn-glycerol 3-phosphate → ACP + 1,2-dihexadec-9-enoyl-sn-glycerol 3-phosphate  (cytosol)

7. 1-octadecanoyl-sn-glycerol 3-phosphate O-acyltransferase (n-C18:0), EC 2.3.1.51
   H+ + Octadecanoyl-ACP + 1-octadecanoyl-sn-glycerol 3-phosphate → ACP + 1,2-dioctadecanoyl-sn-glycerol 3-phosphate  (cytosol)

8. 1-octadec-7-enoyl-sn-glycerol 3-phosphate O-acyltransferase (n-C18:1), EC 2.3.1.51
   Octadecenoyl-ACP + 1-octadec-11-enoyl-sn-glycerol 3-phosphate → ACP + 1,2-dioctadec-11-enoyl-sn-glycerol 3-phosphate  (cytosol)

9. palmitoyl-1-acylglycerol-3-phosphate O-acyltransferase, EC 2.3.1.51
   Palmitoyl-CoA + 1-hexadecanoyl-sn-glycerol 3-phosphate → CoA + 1,2-dihexadecanoyl-sn-glycerol 3-phosphate  (cytosol)

10. myristoyl-1-acylglycerol-3-phosphate O-acyltransferase, EC 2.3.1.51
   H+ + Myristoyl-CoA + 1-tetradecanoyl-sn-glycerol 3-phosphate → CoA + 1,2-ditetradecanoyl-sn-glycerol 3-phosphate  (cytosol)

11. stearoyl-1-acylglycerol-3-phosphate O-acyltransferase, EC 2.3.1.51
   H+ + strcoa + 1-octadecanoyl-sn-glycerol 3-phosphate → CoA + 1,2-dioctadecanoyl-sn-glycerol 3-phosphate  (cytosol)

12. isoheptadecanoyl-1-acylglycerol-3-phosphate O-acyltransferase, EC 2.3.1.51
   fa11coa + 1-isoheptadecanoyl-sn-glycerol 3-phosphate → H+ + CoA + 1,2-diisoheptadecanoyl-sn-glycerol 3-phosphate  (cytosol)

13. anteisoheptadecanoyl-1-acylglycerol-3-phosphate O-acyltransferase, EC 2.3.1.51
   fa12coa + 1-anteisoheptadecanoyl-sn-glycerol 3-phosphate → H+ + CoA + 1,2-dianteisoheptadecanoyl-sn-glycerol 3-phosphate  (cytosol)

14. isotetradecanoyl-1-acylglycerol-3-phosphate O-acyltransferase, EC 2.3.1.51
   fa1coa + 1-isotetradecanoyl-sn-glycerol 3-phosphate → H+ + CoA + 1,2-diisotetradecanoyl-sn-glycerol 3-phosphate  (cytosol)

15. isopentadecanoyl-1-acylglycerol-3-phosphate O-acyltransferase, EC 2.3.1.51
   fa3coa + 1-isopentadecanoyl-sn-glycerol 3-phosphate → H+ + CoA + 1,2-diisopentadecanoyl-sn-glycerol 3-phosphate  (cytosol)

16. anteisopentadecanoyl-1-acylglycerol-3-phosphate O-acyltransferase, EC 2.3.1.51
   fa4coa + 1-anteisopentadecanoyl-sn-glycerol 3-phosphate → H+ + CoA + 1,2-dianteisopentadecanoyl-sn-glycerol 3-phosphate  (cytosol)

17. isohexadecanoyl-1-acylglycerol-3-phosphate O-acyltransferase, EC 2.3.1.51
   fa6coa + 1-isohexadecanoyl-sn-glycerol 3-phosphate → H+ + CoA + 1,2-diisohexadecanoyl-sn-glycerol 3-phosphate  (cytosol)